2-Oxocarboxylic acid metabolism - Mycobacterium paragordonae
KEGG pathway mpag01210
Organism: Mycobacterium paragordonae (Prokaryotes > Bacteria > Actinomycetota > Mycobacterium)
Projected from a reference pathway through KEGG orthologs, so not all of it need apply to this organism.
Class: Pathway map

Valine/isoleucine biosynthesis, pyruvate => valine / 2-oxobutanoate => isoleucine (module M00019, complete in this genome)
Step 1: Pyruvate => (S)-2-Acetolactate. (S)-2-Acetolactate + CO2 <=> 2 Pyruvate (R00226, EC 2.2.1.6). Catalysed by acetolactate synthase I/II/III large subunit: C0J29_02765, C0J29_05920, C0J29_10000, C0J29_18980, C0J29_27335; acetolactate synthase I/III small subunit: C0J29_10005.
Step 2: (S)-2-Acetolactate <=> 3-Hydroxy-3-methyl-2-oxobutanoic acid (R05071, EC 1.1.1.86). Catalysed by ketol-acid reductoisomerase: C0J29_10010.
Step 3: 3-Hydroxy-3-methyl-2-oxobutanoic acid => (R)-2,3-Dihydroxy-3-methylbutanoate. (R)-2,3-Dihydroxy-3-methylbutanoate + NADP+ <=> 3-Hydroxy-3-methyl-2-oxobutanoic acid + NADPH + H+ (R04440, EC 1.1.1.86). Catalysed by ketol-acid reductoisomerase: C0J29_10010.
- Alternative to steps 2-3: (S)-2-Acetolactate => (R)-2,3-Dihydroxy-3-methylbutanoate. (R)-2,3-Dihydroxy-3-methylbutanoate + NADP+ <=> (S)-2-Acetolactate + NADPH + H+ (R04439, EC 1.1.1.86). Catalysed by ketol-acid reductoisomerase: C0J29_10010.
Step 4: (R)-2,3-Dihydroxy-3-methylbutanoate => 3-Methyl-2-oxobutanoic acid. (R)-2,3-Dihydroxy-3-methylbutanoate <=> 3-Methyl-2-oxobutanoic acid + H2O (R04441, EC 4.2.1.9). Catalysed by dihydroxy-acid dehydratase: ilvD (C0J29_02385).
Step 5: 3-Methyl-2-oxobutanoic acid <=> L-Valine. L-Valine + 2-Oxoglutarate <=> 3-Methyl-2-oxobutanoic acid + L-Glutamate (R01214, EC 2.6.1.42). Catalysed by branched-chain amino acid aminotransferase: C0J29_18290.
Step 6: New starting compound: 2-Oxobutanoate => (S)-2-Aceto-2-hydroxybutanoate. Pyruvate + 2-Oxobutanoate <=> (S)-2-Aceto-2-hydroxybutanoate + CO2 (R08648, EC 2.2.1.6). Catalysed by acetolactate synthase I/II/III large subunit: C0J29_02765, C0J29_05920, C0J29_10000, C0J29_18980, C0J29_27335; acetolactate synthase I/III small subunit: C0J29_10005.
Step 7: (S)-2-Aceto-2-hydroxybutanoate <=> (R)-3-Hydroxy-3-methyl-2-oxopentanoate (R05069, EC 1.1.1.86). Catalysed by ketol-acid reductoisomerase: C0J29_10010.
Step 8: (R)-3-Hydroxy-3-methyl-2-oxopentanoate => (R)-2,3-Dihydroxy-3-methylpentanoate. (R)-2,3-Dihydroxy-3-methylpentanoate + NADP+ <=> (R)-3-Hydroxy-3-methyl-2-oxopentanoate + NADPH + H+ (R05068, EC 1.1.1.86). Catalysed by ketol-acid reductoisomerase: C0J29_10010.
Step 9: (R)-2,3-Dihydroxy-3-methylpentanoate => (S)-3-Methyl-2-oxopentanoic acid. (R)-2,3-Dihydroxy-3-methylpentanoate <=> (S)-3-Methyl-2-oxopentanoic acid + H2O (R05070, EC 4.2.1.9). Catalysed by dihydroxy-acid dehydratase: ilvD.
Step 10: (S)-3-Methyl-2-oxopentanoic acid <=> L-Isoleucine. L-Isoleucine + 2-Oxoglutarate <=> (S)-3-Methyl-2-oxopentanoic acid + L-Glutamate (R02199, EC 2.6.1.42). Catalysed by branched-chain amino acid aminotransferase: C0J29_18290.

Citrate cycle, first carbon oxidation, oxaloacetate => 2-oxoglutarate (module M00010, complete in this genome)
Step 1: Oxaloacetate + Acetyl-CoA => Citrate. Citrate + CoA <=> Acetyl-CoA + H2O + Oxaloacetate (R00351, EC 2.3.3.1). Catalysed by citrate synthase: C0J29_23755, C0J29_25485, C0J29_25525.
Step 2: Citrate => Isocitrate. Citrate <=> cis-Aconitate + H2O (R01325, EC 4.2.1.3). Catalysed by aconitate hydratase: acnA (C0J29_12940). Then: Isocitrate <=> cis-Aconitate + H2O (R01900, EC 4.2.1.3). Catalysed by aconitate hydratase: acnA. Alternatively: Citrate <=> Isocitrate (R01324, EC 4.2.1.3). Catalysed by aconitate hydratase: acnA.
Step 3: Isocitrate => 2-Oxoglutarate. Isocitrate + NADP+ <=> Oxalosuccinate + NADPH + H+ (R01899, EC 1.1.1.42). Catalysed by isocitrate dehydrogenase: C0J29_01155. Then: Oxalosuccinate <=> 2-Oxoglutarate + CO2 (R00268, EC 1.1.1.42). Catalysed by isocitrate dehydrogenase: C0J29_01155. Alternatively: Isocitrate + NADP+ <=> 2-Oxoglutarate + CO2 + NADPH + H+ (R00267, EC 1.1.1.42). Catalysed by isocitrate dehydrogenase: C0J29_01155.

Ornithine biosynthesis, glutamate => ornithine (module M00028, complete in this genome)
Step 1: L-Glutamate => N-Acetyl-L-glutamate. Acetyl-CoA + L-Glutamate <=> CoA + N-Acetyl-L-glutamate (R00259, EC 2.3.1.1). Catalysed by amino-acid N-acetyltransferase: C0J29_11280; glutamate N-acetyltransferase / amino-acid N-acetyltransferase: C0J29_14060; N-acetylglutamate synthase: C0J29_04090.
Step 2: N-Acetyl-L-glutamate => N-Acetyl-L-glutamate 5-phosphate. ATP + N-Acetyl-L-glutamate <=> ADP + N-Acetyl-L-glutamate 5-phosphate (R02649, EC 2.7.2.8). Catalysed by acetylglutamate kinase: argB (C0J29_14065).
Step 3: N-Acetyl-L-glutamate 5-phosphate => N-Acetyl-L-glutamate 5-semialdehyde. N-Acetyl-L-glutamate 5-semialdehyde + Orthophosphate + NADP+ <=> N-Acetyl-L-glutamate 5-phosphate + NADPH + H+ (R03443, EC 1.2.1.38). Catalysed by N-acetyl-gamma-glutamyl-phosphate reductase: C0J29_14055.
Step 4: N-Acetyl-L-glutamate 5-semialdehyde => N-Acetylornithine. N-Acetylornithine + 2-Oxoglutarate <=> N-Acetyl-L-glutamate 5-semialdehyde + L-Glutamate (R02283, EC 2.6.1.11). Catalysed by acetylornithine/N-succinyldiaminopimelate aminotransferase: C0J29_14070.
Step 5: N-Acetylornithine => L-Ornithine. N-Acetylornithine + L-Glutamate <=> L-Ornithine + N-Acetyl-L-glutamate (R02282, EC 2.3.1.35). Catalysed by glutamate N-acetyltransferase / amino-acid N-acetyltransferase: C0J29_14060.

Leucine biosynthesis, 2-oxoisovalerate => 2-oxoisocaproate (module M00432, complete in this genome)
Step 1: 3-Methyl-2-oxobutanoic acid + Acetyl-CoA => alpha-Isopropylmalate. alpha-Isopropylmalate + CoA <=> Acetyl-CoA + 3-Methyl-2-oxobutanoic acid + H2O (R01213, EC 2.3.3.13). Catalysed by 2-isopropylmalate synthase: leuA (C0J29_28850).
Step 2: alpha-Isopropylmalate => (2R,3S)-3-Isopropylmalate. alpha-Isopropylmalate <=> 2-Isopropylmaleate + H2O (R03968, EC 4.2.1.33). Catalysed by 3-isopropylmalate/(R)-2-methylmalate dehydratase large subunit: leuC (C0J29_10075); 3-isopropylmalate/(R)-2-methylmalate dehydratase small subunit: leuD (C0J29_10080). Then: (2R,3S)-3-Isopropylmalate <=> 2-Isopropylmaleate + H2O (R04001, EC 4.2.1.33). Catalysed by 3-isopropylmalate/(R)-2-methylmalate dehydratase large subunit: leuC; 3-isopropylmalate/(R)-2-methylmalate dehydratase small subunit: leuD.
Step 3: (2R,3S)-3-Isopropylmalate => 4-Methyl-2-oxopentanoate. (2R,3S)-3-Isopropylmalate + NAD+ <=> (2S)-2-Isopropyl-3-oxosuccinate + NADH + H+ (R04426, EC 1.1.1.85). Catalysed by 3-isopropylmalate dehydrogenase: C0J29_10035. Then: 4-Methyl-2-oxopentanoate + CO2 <=> (2S)-2-Isopropyl-3-oxosuccinate (R01652). Non-enzymatic.

Isoleucine biosynthesis, pyruvate => 2-oxobutanoate (module M00535, partly present)
Step 1: Pyruvate => (R)-2-Methylmalate. Reaction R07399. No gene is listed for this step.
Step 2: (R)-2-Methylmalate => 2-Methylmaleate. (R)-2-Methylmalate <=> 2-Methylmaleate + H2O (R03896, EC 4.2.1.35). Catalysed by 3-isopropylmalate/(R)-2-methylmalate dehydratase large subunit: leuC; 3-isopropylmalate/(R)-2-methylmalate dehydratase small subunit: leuD.
Step 3: 2-Methylmaleate => D-erythro-3-Methylmalate. 2-Methylmaleate + H2O <=> D-erythro-3-Methylmalate (R03898, EC 4.2.1.35). Catalysed by 3-isopropylmalate/(R)-2-methylmalate dehydratase large subunit: leuC; 3-isopropylmalate/(R)-2-methylmalate dehydratase small subunit: leuD.
Step 4: D-erythro-3-Methylmalate => 2-Oxobutanoate. 2-Oxobutanoate + CO2 + NADH + H+ <=> D-erythro-3-Methylmalate + NAD+ (R00994, EC 1.1.1.85). Catalysed by 3-isopropylmalate dehydrogenase: C0J29_10035.

Further reactions
- L-Aspartate => 4-Phospho-L-aspartate. ATP + L-Aspartate <=> ADP + 4-Phospho-L-aspartate (R00480, EC 2.7.2.4). Catalysed by aspartate kinase: C0J29_28840.
- 4-Phospho-L-aspartate => L-Aspartate 4-semialdehyde. L-Aspartate 4-semialdehyde + Orthophosphate + NADP+ <=> 4-Phospho-L-aspartate + NADPH + H+ (R02291, EC 1.2.1.11). Catalysed by aspartate-semialdehyde dehydrogenase: C0J29_28835.
- 2-Oxoglutarate <=> L-Glutamate. L-Alanine + 2-Oxoglutarate <=> Pyruvate + L-Glutamate (R00258, EC 2.6.1.2). Catalysed by alanine-synthesizing transaminase: C0J29_03485.
- 2-Oxoglutarate => Succinyl-CoA. 2 Reduced ferredoxin + Succinyl-CoA + CO2 + 2 H+ <=> 2 Oxidized ferredoxin + 2-Oxoglutarate + CoA (R01197, EC 1.2.7.11, 1.2.7.3). Catalysed by 2-oxoglutarate/2-oxoacid ferredoxin oxidoreductase subunit alpha: C0J29_21055; 2-oxoglutarate/2-oxoacid ferredoxin oxidoreductase subunit beta: C0J29_21050.
- 2-Oxoglutarate => Succinyl-CoA. 2-Oxoglutarate + CoA + NAD+ <=> Succinyl-CoA + CO2 + NADH + H+ (R08549, EC 1.2.1.105). Catalysed by dihydrolipoyl dehydrogenase: lpdA (C0J29_04345); multifunctional 2-oxoglutarate metabolism enzyme: kgd (C0J29_23020).
- 2-Oxoadipate => Glutaryl-CoA. 2-Oxoadipate + CoA + NAD+ <=> Glutaryl-CoA + CO2 + NADH + H+ (R01933, EC 1.2.1.-). Catalysed by dihydrolipoyl dehydrogenase: lpdA.
- Pyruvate => Acetyl-CoA. Pyruvate + CoA + NAD+ <=> Acetyl-CoA + CO2 + NADH + H+ (R00209, EC 1.2.1.104). Catalysed by pyruvate dehydrogenase E1 component subunit alpha: pdhA (C0J29_19220); pyruvate dehydrogenase E1 component subunit beta: C0J29_19225; pyruvate dehydrogenase E1 component: aceE (C0J29_18620); dihydrolipoyl dehydrogenase: lpdA; pyruvate dehydrogenase E2 component (dihydrolipoyllysine-residue acetyltransferase): sucB (C0J29_18325), C0J29_19230.
- Pyruvate => Acetyl-CoA. 2 Reduced ferredoxin + Acetyl-CoA + CO2 + 2 H+ <=> 2 Oxidized ferredoxin + Pyruvate + CoA (R01196, EC 1.2.7.1, 1.2.7.11). Catalysed by 2-oxoglutarate/2-oxoacid ferredoxin oxidoreductase subunit alpha: C0J29_21055; 2-oxoglutarate/2-oxoacid ferredoxin oxidoreductase subunit beta: C0J29_21050; 2-oxoisovalerate/pyruvate ferredoxin oxidoreductase gamma subunit: C0J29_14490.
- (S)-2-Acetolactate => (R)-Acetoin. (S)-2-Acetolactate <=> (R)-Acetoin + CO2 (R02948, EC 4.1.1.5). Catalysed by acetolactate decarboxylase: budA (C0J29_18985).
- 3-Methyl-2-oxobutanoic acid => 2-Methylpropanoyl-CoA. 3-Methyl-2-oxobutanoic acid + CoA + NAD+ <=> 2-Methylpropanoyl-CoA + CO2 + NADH + H+ (R01210, EC 1.2.1.25). Catalysed by dihydrolipoyl dehydrogenase: lpdA.
- 3-Methyl-2-oxobutanoic acid => 2-Methylpropanoyl-CoA. 3-Methyl-2-oxobutanoic acid + CoA + 2 Oxidized ferredoxin <=> 2-Methylpropanoyl-CoA + CO2 + 2 Reduced ferredoxin + H+ (R07160, EC 1.2.7.7). Catalysed by 2-oxoisovalerate/pyruvate ferredoxin oxidoreductase gamma subunit: C0J29_14490.
- 2-Oxobutanoate => Propanoyl-CoA. 2 Oxidized ferredoxin + 2-Oxobutanoate + CoA <=> 2 Reduced ferredoxin + Propanoyl-CoA + CO2 + 2 H+ (R01199, EC 1.2.7.1). Catalysed by 2-oxoisovalerate/pyruvate ferredoxin oxidoreductase gamma subunit: C0J29_14490.
- 2-Oxobutanoate <=> (S)-2-Aminobutanoate. (S)-2-Aminobutanoate + 2-Oxoglutarate <=> 2-Oxobutanoate + L-Glutamate (R10991, EC 2.6.1.42). Catalysed by branched-chain amino acid aminotransferase: C0J29_18290.
- (S)-3-Methyl-2-oxopentanoic acid => (S)-2-Methylbutanoyl-CoA. (S)-3-Methyl-2-oxopentanoic acid + CoA + NAD+ <=> (S)-2-Methylbutanoyl-CoA + CO2 + NADH + H+ (R03171, EC 1.2.1.25). Catalysed by dihydrolipoyl dehydrogenase: lpdA.
- (S)-3-Methyl-2-oxopentanoic acid => (S)-2-Methylbutanoyl-CoA. (S)-3-Methyl-2-oxopentanoic acid + CoA + 2 Oxidized ferredoxin <=> (S)-2-Methylbutanoyl-CoA + CO2 + 2 Reduced ferredoxin + H+ (R08567, EC 1.2.7.7). Catalysed by 2-oxoisovalerate/pyruvate ferredoxin oxidoreductase gamma subunit: C0J29_14490.
- alpha-Isopropylmalate => (2R,3S)-3-Isopropylmalate. (2R,3S)-3-Isopropylmalate <=> alpha-Isopropylmalate (R10170, EC 4.2.1.33). Catalysed by 3-isopropylmalate/(R)-2-methylmalate dehydratase large subunit: leuC; 3-isopropylmalate/(R)-2-methylmalate dehydratase small subunit: leuD.
- (2R,3S)-3-Isopropylmalate => 4-Methyl-2-oxopentanoate. (2R,3S)-3-Isopropylmalate + NAD+ <=> 4-Methyl-2-oxopentanoate + CO2 + NADH + H+ (R10052, EC 1.1.1.85). Catalysed by 3-isopropylmalate dehydrogenase: C0J29_10035.
- 4-Methyl-2-oxopentanoate <=> L-Leucine. L-Leucine + 2-Oxoglutarate <=> 4-Methyl-2-oxopentanoate + L-Glutamate (R01090, EC 2.6.1.42). Catalysed by branched-chain amino acid aminotransferase: C0J29_18290.
- 4-Methyl-2-oxopentanoate => 3-Methylbutanoyl-CoA. 4-Methyl-2-oxopentanoate + CoA + NAD+ <=> 3-Methylbutanoyl-CoA + CO2 + NADH + H+ (R01651, EC 1.2.1.25). Catalysed by dihydrolipoyl dehydrogenase: lpdA.
- 4-Methyl-2-oxopentanoate => 3-Methylbutanoyl-CoA. 4-Methyl-2-oxopentanoate + CoA + 2 Oxidized ferredoxin <=> 3-Methylbutanoyl-CoA + CO2 + 2 Reduced ferredoxin + H+ (R08566, EC 1.2.7.7). Catalysed by 2-oxoisovalerate/pyruvate ferredoxin oxidoreductase gamma subunit: C0J29_14490.
- 2-(2'-Methylthio)ethylmalic acid <=> 3-(2'-Methylthio)ethylmalic acid (R08620, EC 4.2.1.170). Catalysed by 3-isopropylmalate/(R)-2-methylmalate dehydratase large subunit: leuC.
- Links 2-Oxo-5-methylthiopentanoic acid and Homomethionine. 2-Oxo-5-methylthiopentanoic acid + L-Amino acid <=> Homomethionine + 2-Oxo acid (R08622, EC 2.6.1.-). Catalysed by branched-chain amino acid aminotransferase: C0J29_18290.
- 2-(3'-Methylthio)propylmalic acid <=> 3-(3'-Methylthio)propylmalic acid (R08624, EC 4.2.1.170). Catalysed by 3-isopropylmalate/(R)-2-methylmalate dehydratase large subunit: leuC.
- Links 2-Oxo-6-methylthiohexanoic acid and Dihomomethionine. 2-Oxo-6-methylthiohexanoic acid + L-Amino acid <=> Dihomomethionine + 2-Oxo acid (R08626, EC 2.6.1.-). Catalysed by branched-chain amino acid aminotransferase: C0J29_18290.
- 2-(4'-Methylthio)butylmalic acid <=> 3-(4'-Methylthio)butylmalic acid (R08628, EC 4.2.1.170). Catalysed by 3-isopropylmalate/(R)-2-methylmalate dehydratase large subunit: leuC.
- 2-(5'-Methylthio)pentylmalic acid <=> 3-(5'-Methylthio)pentylmalic acid (R08634, EC 4.2.1.170). Catalysed by 3-isopropylmalate/(R)-2-methylmalate dehydratase large subunit: leuC.
- 2-(6'-Methylthio)hexylmalic acid <=> 3-(6'-Methylthio)hexylmalic acid (R08641, EC 4.2.1.170). Catalysed by 3-isopropylmalate/(R)-2-methylmalate dehydratase large subunit: leuC.
- 2-(7'-Methylthio)heptylmalic acid <=> 3-(7'-Methylthio)heptylmalic acid (R08645, EC 4.2.1.170). Catalysed by 3-isopropylmalate/(R)-2-methylmalate dehydratase large subunit: leuC.

Modules complete in this genome
- Valine/isoleucine biosynthesis, pyruvate => valine / 2-oxobutanoate => isoleucine (M00019)
- Ornithine biosynthesis, glutamate => ornithine (M00028)
- Citrate cycle, first carbon oxidation, oxaloacetate => 2-oxoglutarate (M00010)
- Citrate cycle, second carbon oxidation, 2-oxoglutarate => oxaloacetate (M00011)
- Leucine biosynthesis, 2-oxoisovalerate => 2-oxoisocaproate (M00432)
- Pyruvate oxidation, pyruvate => acetyl-CoA (M00307)
